Cardiolipin Biosynthesis CL(20:3(11Z,14Z,17Z)/14:0/16:1(9Z)/20:4(5Z,8Z,11Z,14Z)) (SMP0229022)

Organism: Homo sapiens
Category: Metabolite Pathway / Metabolic

Reactions among these elements:
1. Dihydroxyacetone phosphate + NADH => Glycerol 3-phosphate + NAD; catalyst: Glycerol-3-phosphate dehydrogenase [NAD(+)], cytoplasmic (GPD1)

Proteins:
Glycerol-3-phosphate dehydrogenase [NAD(+)], cytoplasmic (GPD1, P21695); 1-Acyl-sn-glycerol-3-phosphate acyltransferase epsilon (AGPAT5, Q9NUQ2); Phosphatidate cytidylyltransferase 2 (CDS2, O95674); CDP-diacylglycerol--glycerol-3-phosphate 3-phosphatidyltransferase, mitochondrial (PGS1, Q32NB8); Phosphatidylglycerophosphatase and protein-tyrosine phosphatase 1 (PTPMT1, Q8WUK0); Cardiolipin synthase (CRLS1, Q9UJA2); Glycerol-3-phosphate acyltransferase

Genes in the diagram:
GPAM

Metabolites:
CDP-DG(16:1(9Z)/20:4(5Z,8Z,11Z,14Z)); Coenzyme A; Cytidine monophosphate; Cytidine triphosphate; Dihydroxyacetone phosphate; Eicosatrienoyl-CoA; Glycerol 3-phosphate; Hydrogen Ion; NAD; NADH; PG(16:0/16:0); Phosphate; Pyrophosphate; Tetradecanoyl-CoA ; Water

Summary:
Cardiolipin (CL) is an important component of the inner mitochondrial membrane where it constitutes about 20% of the total lipid composition. It is essential for the optimal function of numerous enzymes that are involved in mitochondrial energy metabolism (Wikipedia). Cardiolipin biosynthesis occurs mainly in the mitochondria, but there also exists an alternative synthesis route for CDP-diacylglycerol that takes place in the endoplasmic reticulum. This second route may supplement this pathway. All membrane-localized enzymes are coloured dark green in the image. First, dihydroxyacetone phosphate (or glycerone phosphate) from glycolysis is used by the cytosolic enzyme glycerol-3-phosphate dehydrogenase [NAD(+)] to synthesize sn-glycerol 3-phosphate. Second, the mitochondrial outer membrane enzyme glycerol-3-phosphate acyltransferase esterifies an acyl-group to the sn-1 position of sn-glycerol 3-phosphate to form 1-acyl-sn-glycerol 3-phosphate (lysophosphatidic acid or LPA). Third, the enzyme 1-acyl-sn-glycerol-3-phosphate acyltransferase converts LPA into phosphatidic acid (PA or 1,2-diacyl-sn-glycerol 3-phosphate) by esterifying an acyl-group to the sn-2 position of the glycerol backbone. PA is then transferred to the inner mitochondrial membrane to continue cardiolipin synthesis. Fourth, magnesium-dependent phosphatidate cytidylyltransferase catalyzes the conversion of PA into CDP-diacylglycerol. Fifth, CDP-diacylglycerol--glycerol-3-phosphate 3-phosphatidyltransferase synthesizes phosphatidylglycerophosphate (PGP). Sixth, phosphatidylglycerophosphatase and protein-tyrosine phosphatase dephosphorylates PGP to form phosphatidylglycerol (PG). Last, cardiolipin synthase catalyzes the synthesis of cardiolipin by transferring a phosphatidyl group from a second CDP-diacylglycerol to PG. It requires a divalent metal cation cofactor.

References:
PMID 16678169, PMID 21173190, PMID 22409430, PMID 16460752, PMID 24549054, PMID 7772607, PMID 14702039, PMID 17974005